272563.120.PATRIC.KEGGprot.bhi (csbl/cdifficile_diet_interactions): Fatty acid biosynthesis
Organism: an organism or community that the file does not name
22 reactions and 15 genes.
The model file names no subsystems; reactions are grouped by the subsystem or pathway that their identifiers have in BiGG, VMH, KEGG or MetaCyc, so a group may be only a fragment of its pathway.
Gene identifiers with a prefix, such as cdf:CD630_11800, appear to be sequence matches in KEGG and can belong to other species.

1. Trans Dodec-2-Enoyl-[Acp] Reductase, EC 1.3.1.9, 2.3.1.86
   Dodecanoyl-ACP + NAD ⇌ (2E)-Dodecenoyl-[acp] + NADH + 2 H+  (cytosol)
   Genes: cdf:CD630_11800

2. Fatty-Acid Synthase, EC 2.3.1.85, 2.3.1.86, 4.2.1.58
   D-3-Hydroxydodecanoyl-[acp] ⇌ H2O + (2E)-Dodecenoyl-[acp]  (cytosol)
   Genes: cdf:CD630_01280

3. Trans Oct-2-Enoyl-[Acp] Reductase, EC 1.3.1.9, 2.3.1.86
   Octanoyl-ACP + NAD ⇌ (2E)-Octenoyl-[acp] + NADH + H+  (cytosol)
   Genes: cdf:CD630_11800

4. Fatty-Acid Synthase, EC 2.3.1.85, 2.3.1.86, 4.2.1.58
   (R)-3-Hydroxyoctanoyl-[acyl-carrier protein] ⇌ H2O + (2E)-Octenoyl-[acp]  (cytosol)
   Genes: cdf:CD630_01280

5. Trans Hex-2-Enoyl-[Acp]-Reductase, EC 1.3.1.9, 2.3.1.86
   Hexanoyl-ACP + NAD ⇌ (2E)-Hexenoyl-[acp] + NADH + H+  (cytosol)
   Genes: cdf:CD630_11800

6. Fatty-Acid Synthase, EC 2.3.1.85, 2.3.1.86, 4.2.1.58
   D-3-Hydroxyhexanoyl-[acp] ⇌ H2O + (2E)-Hexenoyl-[acp]  (cytosol)
   Genes: cdf:CD630_01280

7. Acyl-Coenzyme A Ligase, EC 6.2.1.3
   ATP + CoA + Palmitate → PPi + AMP + H+ + Palmitoyl-CoA  (cytosol)
   Genes: ipo:Ilyop_2170 or bgm:CAL15_20670 or cdy:F3K33_18190 or csr:Cspa_c50310

8. ACCOACr, EC 6.4.1.2
   ATP + Acetyl-CoA + H2CO3 → Malonyl-CoA + ADP + Phosphate + H+  (cytosol)
   Genes: cdf:CD630_19360 or cdf:CD630_19370 or cdf:CD630_19390 or cdf:CD630_19380

9. 3-Oxo-Dodecanoyl-[Acyl-Carrier Protein] Reductase, EC 1.1.1.100, 2.3.1.85, 2.3.1.86
   D-3-Hydroxydodecanoyl-[acp] + NADP ⇌ 3-oxododecanoyl-acp + NADPH  (cytosol)
   Genes: bhy:BHWA1_00910 or cdf:CD630_11820 or dwd:DSCW_59070 or cdf:CD630_25770

10. 3-oxo-dodecanoyl-[acyl-carrier protein] synthase, EC 2.3.1.179, 2.3.1.180, 2.3.1.41
   Decanoyl-ACP + Malonyl-acyl-carrierprotein- ⇌ CO2 + 3-oxododecanoyl-acp + ACP  (cytosol)
   Genes: cdf:CD630_11840

11. 3-oxo-hexanoyl-[acyl-carrier protein] synthase, EC 2.3.1.179, 2.3.1.180, 2.3.1.41
   Butyryl-ACP + Malonyl-acyl-carrierprotein- ⇌ CO2 + 3-Oxohexanoyl-[acp] + ACP  (cytosol)
   Genes: cdf:CD630_11840

12. 3-Hydroxyhexanoyl-[Acyl-Carrier Protein] Reductase, EC 1.1.1.100, 2.3.1.85, 2.3.1.86
   D-3-Hydroxyhexanoyl-[acp] + NADP ⇌ 3-Oxohexanoyl-[acp] + NADPH  (cytosol)
   Genes: bhy:BHWA1_00910 or cdf:CD630_11820 or dwd:DSCW_59070 or cdf:CD630_25770

13. 3-oxo-decanoyl-[acyl-carrier protein] synthase, EC 2.3.1.179, 2.3.1.180, 2.3.1.41
   Octanoyl-ACP + Malonyl-acyl-carrierprotein- ⇌ 3-oxodecanoyl-acp + CO2 + ACP  (cytosol)
   Genes: cdf:CD630_11840

14. Beta-Ketoacyl-Acp Synthetase, EC 2.3.1.179, 2.3.1.180, 2.3.1.41
   Dodecanoyl-ACP + Malonyl-acyl-carrierprotein- ⇌ CO2 + 3-oxotetradecanoyl-acp + ACP  (cytosol)
   Genes: cdf:CD630_11840

15. 3-Oxo-Meristoyl-[Acyl-Carrier Protein] Reductase, EC 1.1.1.100, 2.3.1.85, 2.3.1.86
   HMA + NADP ⇌ 3-oxotetradecanoyl-acp + NADPH  (cytosol)
   Genes: bhy:BHWA1_00910 or cdf:CD630_11820 or dwd:DSCW_59070 or cdf:CD630_25770

16. 3-oxo-octanoyl-[acyl-carrier protein] synthase, EC 2.3.1.179, 2.3.1.180, 2.3.1.41
   H+ + Hexanoyl-ACP + Malonyl-acyl-carrierprotein- ⇌ 3-oxooctanoyl-acp + CO2 + ACP  (cytosol)
   Genes: cdf:CD630_11840

17. Acetoacetyl-[Acyl-Carrier Protein] Synthase, EC 2.3.1.179, 2.3.1.180, 2.3.1.41
   Acetyl-ACP + Malonyl-acyl-carrierprotein- ⇌ Acetoacetyl-ACP + CO2 + ACP  (cytosol)
   Genes: cdf:CD630_11840

18. 3-Oxoacyl-[Acyl-Carrier-Protein] Synthase Homolog, EC 2.3.1.-, 2.3.1.179, 2.3.1.41
   hexadecanoyl-acp + H+ + Malonyl-acyl-carrierprotein- ⇌ 3-Oxostearoyl-[acp] + CO2 + ACP  (cytosol)
   Genes: cdf:CD630_11840

19. Fatty-Acid Synthase, EC 2.3.1.85, 2.3.1.86, 4.2.1.58
   (R)-3-Hydroxydecanoyl-[acyl-carrier protein] ⇌ (2E)-Decenoyl-[acp] + H2O + H+  (cytosol)
   Genes: cdf:CD630_01280

20. Crotonoyl-[Acyl-Carrier-Protein] Hydratase, EC 4.2.1.58
   (R)-3-Hydroxybutanoyl-[acyl-carrier protein] ⇌ But-2-enoyl-[acyl-carrier protein] + H2O  (cytosol)
   Genes: cdf:CD630_01280

21. Fatty-Acid Synthase, EC 2.3.1.85, 2.3.1.86, 4.2.1.59
   HMA ⇌ (2E)-Tetradecenoyl-[acp] + H2O  (cytosol)
   Genes: cdf:CD630_01280

22. Fatty-Acid Synthase, EC 2.3.1.85, 2.3.1.86, 4.2.1.61
   R-3-hydroxypalmitoyl-acyl-carrierprotein- + 2 H+ ⇌ (2E)-Hexadecenoyl-[acp] + H2O  (cytosol)
   Genes: cdf:CD630_01280

Genes: cdf:CD630_11800, ipo:Ilyop_2170, bgm:CAL15_20670, cdy:F3K33_18190, csr:Cspa_c50310, cdf:CD630_19360, cdf:CD630_19370, cdf:CD630_19390, cdf:CD630_19380, bhy:BHWA1_00910, cdf:CD630_11820, dwd:DSCW_59070, cdf:CD630_25770, cdf:CD630_11840, cdf:CD630_01280